Pyrimidine catabolism in Bacteroides vulgatus ERR2230150
Subsystem of AGORA2 Bacteroides vulgatus ERR2230150, a genome-scale metabolic model of Bacteroides vulgatus ERR2230150, version 2.01. It holds 10 reactions and 8 genes.

reaction | equation | compartment | EC | gene rule | PMID
DCMPDA: DCMP Deaminase | dCMP + H2O + H+ <=> dUMP + Ammonium | cytosol | 3.5.4.12 | ERR2230150.contigs.RAST.CDS.2150 | -
NTD1: 5-Nucleotidase (dUMP) | dUMP + H2O => Deoxyuridine + phosphate | cytosol | 3.1.3.5, 3.1.3.89 | (ERR2230150.contigs.RAST.CDS.3233 or ERR2230150.contigs.RAST.CDS.3234 or ERR2230150.contigs.RAST.CDS.4608) or ERR2230150.contigs.RAST.CDS.2758 | -
DUTPDP: DUTP Diphosphatase | dUTP + H2O => dUMP + H+ + Diphosphate | cytosol | 3.6.1.-, 3.6.1.23, 3.6.1.9 | ERR2230150.contigs.RAST.CDS.295 | -
NTD2: 5-Nucleotidase (UMP) | H2O + UMP => phosphate + Uridine | cytosol | 3.1.3.5 | ERR2230150.contigs.RAST.CDS.4608 or ERR2230150.contigs.RAST.CDS.3234 or ERR2230150.contigs.RAST.CDS.3233 | -
PYNP2r: Pyrimidine-Nucleoside Phosphorylase (Uracil) | phosphate + Uridine <=> alpha-D-Ribose 1-phosphate + uracil | cytosol | 2.4.2.2, 2.4.2.3 | ERR2230150.contigs.RAST.CDS.256 | -
NTD3: 5-Nucleotidase (dCMP) | dCMP + H2O => Deoxycytidine + phosphate | cytosol | 3.1.3.5, 3.1.3.89 | ERR2230150.contigs.RAST.CDS.4608 or ERR2230150.contigs.RAST.CDS.3233 or ERR2230150.contigs.RAST.CDS.3234 | -
DCYTD: Deoxycytidine Deaminase | Deoxycytidine + H2O + H+ => Deoxyuridine + Ammonium | cytosol | 3.5.4.5 | ERR2230150.contigs.RAST.CDS.4730 | -
NTD4: 5-Nucleotidase (CMP) | CMP + H2O => Cytidine + phosphate | cytosol | 3.1.3.5, 3.1.3.91 | ERR2230150.contigs.RAST.CDS.4608 or ERR2230150.contigs.RAST.CDS.3233 or ERR2230150.contigs.RAST.CDS.3234 | -
CYTD: Cytidine Deaminase | Cytidine + H2O + H+ => Ammonium + Uridine | cytosol | 3.5.4.5 | ERR2230150.contigs.RAST.CDS.4730 | -
NTD5: 5-Nucleotidase (dTMP) | dTMP + H2O => phosphate + Thymidine | cytosol | 3.1.3.35, 3.1.3.5, 3.1.3.89 | ERR2230150.contigs.RAST.CDS.3234 or ERR2230150.contigs.RAST.CDS.3233 or ERR2230150.contigs.RAST.CDS.4608 | -